UDP-N-acetylmuramoyl-pentapeptide biosynthesis II (lysine-containing) in an organism or community that the file does not name
Subsystem of MGYG000314508.gff (ParkinsonLab/ChickenGIT_modeling), a genome-scale metabolic model of an organism or community that the file does not name. It holds 9 reactions and 7 genes.
The model file names no subsystems; reactions are grouped by the subsystem or pathway that their identifiers have in BiGG, VMH, KEGG or MetaCyc, so a group may be only a fragment of its pathway.

1. Phosphoenolpyruvate:UDP-N-acetyl-D-glucosamine 1-carboxyvinyl-transferase (rxn00461_c0), EC 2.5.1.7
   Phosphoenolpyruvate + UDP-N-acetylglucosamine => Phosphate + UDP-N-acetylglucosamine enolpyruvate  (cytosol)
   Genes: MGYG000314508_23_13356_12124

2. UDP-N-acetylmuramate:NADP+ oxidoreductase (rxn02284_c0), EC 1.3.1.98, 1.1.1.158
   H+ + UDP-N-acetylglucosamine enolpyruvate + NADH => NAD + UDP-MurNAc  (cytosol)
   Genes: MGYG000314508_14_12777_11893

3. UDP-N-acetylmuramate:L-alanine ligase (ADP-forming) (rxn02286_c0), EC 6.3.2.8
   ATP + L-Alanine + UDP-MurNAc => Phosphate + H+ + ADP + UDP-N-acetylmuramoyl-L-alanine  (cytosol)
   Genes: MGYG000314508_57_3274_2015

4. UDP-N-acetylmuramoyl-L-alanine:D-glutamate ligase(ADP-forming) (rxn02008_c0), EC 6.3.2.9
   ATP + D-Glutamate + UDP-N-acetylmuramoyl-L-alanine => Phosphate + H+ + ADP + UDP-N-acetylmuramoyl-L-alanyl-D-glutamate  (cytosol)
   Genes: MGYG000314508_35_15192_13822

5. UDP-N-acetylmuramoyl-L-alanyl-D-glutamate:L-lysine gamma-ligase (ADP-forming) (rxn02009_c0), EC 6.3.2.7
   ATP + UDP-N-acetylmuramoyl-L-alanyl-D-glutamate + L-Lysine => Phosphate + H+ + ADP + UDP-N-acetylmuramoyl-L-alanyl-D-glutamyl-L-lysine  (cytosol)
   Genes: MGYG000314508_38_78_1520

6. UDP-N-acetylmuramoyl-L-alanyl-D-glutamyl-L-lysine:alanyl-D-alanine ligase (ADP-forming) (rxn03140_c0), EC 6.3.2.10
   ATP + Ala-Ala + UDP-N-acetylmuramoyl-L-alanyl-D-glutamyl-L-lysine => Phosphate + H+ + ADP + UDP-N-acetylmuramoyl-L-alanyl-D-glutamyl-L-lysyl-D-alanyl-D-alanine  (cytosol)
   Genes: MGYG000314508_16_3201_4490

7. UDP-N-acetylmuramate:NADP+ oxidoreductase (rxn02285_c0), EC 1.3.1.98, 1.1.1.158
   H+ + UDP-N-acetylglucosamine enolpyruvate + NADPH => NADP + UDP-MurNAc  (cytosol)
   Genes: MGYG000314508_14_12777_11893

8. D-AlanineD-Alanine ligase (ADP-forming) (rxn00851_c0), EC 6.3.2.4
   ATP + 2 D-Alanine => Phosphate + H+ + ADP + Ala-Ala  (cytosol)
   Genes: MGYG000314508_73_1296_2327

9. UDP-N-acetylmuramoyl-L-alanyl-D-glutamyl-meso-2,6-diaminoheptanedioate:D-alanyl-D-alanine ligase(ADP-forming) (rxn03164_c0), EC 6.3.2.10
   ATP + Ala-Ala + UDP-N-acetylmuramoyl-L-alanyl-D-gamma-glutamyl-meso-2-6-diaminopimelate => Phosphate + H+ + ADP + UDP-N-acetylmuramoyl-L-alanyl-D-glutamyl-6-carboxy-L-lysyl-D-alanyl- D-alanine  (cytosol)
   Genes: MGYG000314508_16_3201_4490

Genes: MGYG000314508_23_13356_12124, MGYG000314508_73_1296_2327, MGYG000314508_35_15192_13822, MGYG000314508_38_78_1520, MGYG000314508_14_12777_11893, MGYG000314508_57_3274_2015, MGYG000314508_16_3201_4490